# O-Antigen nucleotide sugar biosynthesis - Lysobacter sp. FW306-1B-D06B
KEGG pathway lyf00541
Organism: Lysobacter sp. FW306-1B-D06B (Prokaryotes > Bacteria > other Gammaproteobacteria > Lysobacter)
Projected from a reference pathway through KEGG orthologs, so not all of it need apply to this organism.
Only part of this genome's gene assignments is listed here.
Class: Metabolism > Glycan biosynthesis and metabolism

## Reactions
GDP-mannose => GDP-4-dehydro-6-deoxy-D-mannose. GDP-mannose <=> GDP-4-dehydro-6-deoxy-D-mannose + H2O (R00888, EC 4.2.1.47). Catalysed by GDPmannose 4,6-dehydratase: gmd (AAFF32_07290).
N-Acetyl-alpha-D-glucosamine 1-phosphate => UDP-N-acetyl-alpha-D-glucosamine. UTP + N-Acetyl-alpha-D-glucosamine 1-phosphate <=> Diphosphate + UDP-N-acetyl-alpha-D-glucosamine (R00416, EC 2.7.7.23). Catalysed by bifunctional UDP-N-acetylglucosamine pyrophosphorylase / glucosamine-1-phosphate N-acetyltransferase: glmU (AAFF32_00875).

## Modules complete in this genome
GDP-6-deoxy-Tal biosynthesis, GDP-Man => GDP-6-deoxy-Tal (M01019)
